De Novo Triacylglycerol Biosynthesis TG(a-21:0/a-13:0/i-22:0) (SMP0038268, PW039172)

Organism: Homo sapiens
Category: Metabolic

Summary
A triglyceride (TG, triacylglycerol, TAG, or triacylglyceride) is an ester derived from glycerol and three fatty acids. Triglycerides are the main constituents of body fat in humans and other animals, as well as vegetable fat. They are also present in the blood to enable the bidirectional transference of adipose fat and blood glucose from the liver, and are a major component of human skin oils. (Wikipedia) De novo biosynthesis of triglycerides is also known as the phosphatidic acid pathway, and it is mainly associated with the liver and adipose tissue. All membrane-localized enzymes are coloured dark green in the image. First, dihydroxyacetone phosphate (or glycerone phosphate) from glycolysis is used by the cytosolic enzyme glycerol-3-phosphate dehydrogenase [NAD(+)] to synthesize sn-glycerol 3-phosphate. Second, the mitochondrial outer membrane enzyme glycerol-3-phosphate acyltransferase esterifies an acyl-group to the sn-1 position of sn-glycerol 3-phosphate to form 1-acyl-sn-glycerol 3-phosphate (lysophosphatidic acid or LPA). The next three steps are localized to the endoplasmic reticulum membrane. The enzyme 1-acyl-sn-glycerol-3-phosphate acyltransferase converts LPA into phosphatidic acid (1,2-diacyl-sn-glycerol 3-phosphate) by esterifying an acyl-group to the sn-2 position of the glycerol backbone. Next, magnesium-dependent phosphatidate phosphatase catalyzes the conversion of phosphatidic acid into diacylglycerol. Last, the enzyme diacylglycerol O-acyltransferase synthesizes triacylglycerol from diacylglycerol and a fatty acyl-CoA.

Reactions and transport
1. NADH + Dihydroxyacetone phosphate + Hydrogen Ion => NAD + Glycerol 3-phosphate; enzyme: Glycerol-3-phosphate dehydrogenase [NAD(+)], cytoplasmic (GPD1)
2. Anteisoheneicosanoyl-CoA + Glycerol 3-phosphate => Coenzyme A + LPA(a-21:0/0:0); enzyme: Glycerol-3-phosphate acyltransferase 1, mitochondrial (GPAM)
3. Anteisotridecanoyl-CoA + LPA(a-21:0/0:0) => Coenzyme A + PA(a-21:0/a-13:0); enzyme: 1-acyl-sn-glycerol-3-phosphate acyltransferase alpha (AGPAT1)
4. PA(a-21:0/a-13:0) + Water => DG(a-21:0/a-13:0/0:0) + Phosphate; enzyme: Phosphatidate phosphatase LPIN1 (LPIN1)
5. DG(a-21:0/a-13:0/0:0) + Isodocosanoyl-CoA => Coenzyme A + TG(a-21:0/a-13:0/i-22:0); enzyme: Diacylglycerol O-acyltransferase 1 (DGAT1)

Linked pathways
Glycolysis via Dihydroxyacetone phosphate

Proteins
Glycerol-3-phosphate acyltransferase 1, mitochondrial (GPAM, Q9HCL2); Glycerol-3-phosphate dehydrogenase [NAD(+)], cytoplasmic (GPD1, P21695); 1-acyl-sn-glycerol-3-phosphate acyltransferase alpha (AGPAT1, Q99943); Diacylglycerol O-acyltransferase 1 (DGAT1, O75907); Phosphatidate phosphatase LPIN1 (LPIN1, Q14693)

Metabolites
Anteisoheneicosanoyl-CoA; Anteisotridecanoyl-CoA; Coenzyme A; DG(a-21:0/a-13:0/0:0); Dihydroxyacetone phosphate; Glycerol 3-phosphate; Hydrogen Ion; Isodocosanoyl-CoA; LPA(a-21:0/0:0); NAD; NADH; PA(a-21:0/a-13:0); Phosphate; TG(a-21:0/a-13:0/i-22:0); Water

References
PMID 18238778, PMID 21873652, PMID 16214399, PMID 8944226, PMID 24549054, PMID 7772607, PMID 14702039, PMID 17974005